# Acarbose and validamycin biosynthesis - Methylomonas sp. LL1
KEGG pathway mell00525
Organism: Methylomonas sp. LL1 (Prokaryotes > Bacteria > other Gammaproteobacteria > Methylomonas)
Projected from a reference pathway through KEGG orthologs, so not all of it need apply to this organism.
Class: Metabolism > Biosynthesis of other secondary metabolites

Reactions
  D-Glucose 1-phosphate => dTDP-glucose. dTTP + D-Glucose 1-phosphate <=> Diphosphate + dTDP-glucose (R02328, EC 2.7.7.24). Catalysed by glucose-1-phosphate thymidylyltransferase: rfbA (IVG45_08340).
  dTDP-glucose => dTDP-4-oxo-6-deoxy-D-glucose. dTDP-glucose <=> dTDP-4-oxo-6-deoxy-D-glucose + H2O (R06513, EC 4.2.1.46). Catalysed by dTDP-glucose 4,6-dehydratase: rfbB (IVG45_10120).
